Metabolic pathways - Phlebotomus papatasi (part 5 of 8)
KEGG pathway ppap01100
Organism: Phlebotomus papatasi (Eukaryotes > Animals > Insects > Diptera)
Derived from the reference map by orthology, which does not show that the pathway is active here.
Only part of this genome's gene assignments is listed here.

Further reactions:
Riboflavin <=> FMN. ATP + Riboflavin <=> ADP + FMN (R00549, EC 2.7.1.26). Catalysed by riboflavin kinase: Rfk (129799081).
FMN <=> FAD. ATP + FMN <=> Diphosphate + FAD (R00161, EC 2.7.7.2). Catalysed by FAD synthetase: Flad2 (129809692).
L-Cystathionine <=> L-Homocysteine. L-Cystathionine + H2O <=> L-Homocysteine + Ammonia + Pyruvate (R01286, EC 4.4.1.13). Catalysed by kynurenine---oxoglutarate transaminase / cysteine-S-conjugate beta-lyase / glutamine---phenylpyruvate transaminase: Kyat (129804210).
5-Carboxy-2-pentenoyl-CoA <=> (3S)-3-Hydroxyadipyl-CoA. 5-Carboxy-2-pentenoyl-CoA + H2O <=> (3S)-3-Hydroxyadipyl-CoA (R06942, EC 4.2.1.17). Catalysed by enoyl-CoA hydratase: Echs1; enoyl-CoA hydratase / long-chain 3-hydroxyacyl-CoA dehydrogenase: Mtpalpha.
Oxaloacetate <=> L-Aspartate. L-Aspartate + 2-Oxoglutarate <=> Oxaloacetate + L-Glutamate (R00355, EC 2.6.1.1). Catalysed by aspartate aminotransferase, cytoplasmic: Got1; aspartate aminotransferase, mitochondrial: 129805254.
Pyruvate <=> L-Alanine. L-Alanine + 2-Oxoglutarate <=> Pyruvate + L-Glutamate (R00258, EC 2.6.1.2). Catalysed by alanine transaminase: 129805812.
7,8-Dihydroneopterin 3'-triphosphate <=> 6-Carboxy-5,6,7,8-tetrahydropterin. 7,8-Dihydroneopterin 3'-triphosphate + H2O <=> 6-Carboxy-5,6,7,8-tetrahydropterin + Acetaldehyde + Triphosphate (R09959, EC 4.1.2.50). Catalysed by 6-pyruvoyltetrahydropterin/6-carboxytetrahydropterin synthase: purple.
Acetate <=> Acetyl-CoA. ATP + Acetate + CoA <=> AMP + Diphosphate + Acetyl-CoA (R00235, EC 6.2.1.1). Catalysed by acetyl-CoA synthetase: AcCoAS (129804823).
2-Oxo-3-hydroxy-4-phosphobutanoate <=> O-Phospho-4-hydroxy-L-threonine. O-Phospho-4-hydroxy-L-threonine + 2-Oxoglutarate <=> 2-Oxo-3-hydroxy-4-phosphobutanoate + L-Glutamate (R05085, EC 2.6.1.52). Catalysed by phosphoserine aminotransferase: 129798287.
Pyridoxine phosphate <=> Pyridoxal phosphate. Pyridoxine phosphate + Oxygen <=> Hydrogen peroxide + Pyridoxal phosphate (R00278, EC 1.4.3.5). Catalysed by pyridoxamine 5'-phosphate oxidase: 129810197.
Thiamin monophosphate <=> Thiamine. Thiamin monophosphate + H2O <=> Thiamine + Orthophosphate (R02135, EC 3.1.3.1). Catalysed by alkaline phosphatase: 129803220, 129805748, 129805750.
Thiamine <=> Thiamin diphosphate. ATP + Thiamine <=> AMP + Thiamin diphosphate (R00619, EC 2.7.6.2). Catalysed by thiamine pyrophosphokinase: 129799221.
L-Tryptophan <=> Tryptamine. L-Tryptophan <=> Tryptamine + CO2 (R00685, EC 4.1.1.105, 4.1.1.28). Catalysed by aromatic-L-amino-acid/L-tryptophan decarboxylase: 129806629.
17alpha-Hydroxypregnenolone <=> 17alpha-Hydroxyprogesterone. 17alpha-Hydroxypregnenolone + NAD+ <=> 17alpha-Hydroxyprogesterone + NADH + H+ (R03327, EC 1.1.1.145, 5.3.3.1). Catalysed by 3beta-hydroxy-Delta5-steroid dehydrogenase / steroid Delta-isomerase: 129801789.
Pregnenolone <=> Progesterone. Pregnenolone + NAD+ <=> Progesterone + NADH + H+ (R02216, EC 1.1.1.145, 5.3.3.1). Catalysed by 3beta-hydroxy-Delta5-steroid dehydrogenase / steroid Delta-isomerase: 129801789.
Dehydroepiandrosterone <=> Androstenedione. Dehydroepiandrosterone + NAD+ <=> Androstenedione + NADH + H+ (R01837, EC 1.1.1.145, 5.3.3.1). Catalysed by 3beta-hydroxy-Delta5-steroid dehydrogenase / steroid Delta-isomerase: 129801789.
Tn antigen <=> Thomsen-Friedenreich antigen. UDP-D-galactose + Tn antigen <=> UDP + Thomsen-Friedenreich antigen (R05908, EC 2.4.1.122). Catalysed by glycoprotein-N-acetylgalactosamine 3-beta-galactosyltransferase: 129805910.
L-Threonine <=> 2-Oxobutanoate. L-Threonine <=> 2-Oxobutanoate + Ammonia (R00996, EC 4.3.1.19). Catalysed by threonine dehydratase: 129799716, 129799717.
L-Tyrosine <=> Tyramine. L-Tyrosine <=> Tyramine + CO2 (R00736, EC 4.1.1.28). Catalysed by aromatic-L-amino-acid/L-tryptophan decarboxylase: 129806629.
(2R)-3-Sulfolactate <=> 3-Sulfopyruvate. (2R)-3-Sulfolactate + NAD+ <=> 3-Sulfopyruvate + NADH + H+ (R07136, EC 1.1.1.37). Catalysed by malate dehydrogenase: Mdh1; malate dehydrogenase: Mdh2.
L-Aspartate <=> beta-Alanine. L-Aspartate <=> beta-Alanine + CO2 (R00489, EC 4.1.1.15). Catalysed by glutamate decarboxylase: Gad1.
L-Serine <=> Pyruvate. L-Serine <=> Pyruvate + Ammonia (R00220, EC 4.3.1.19). Catalysed by threonine dehydratase: 129799716, 129799717.
3-Aminopropanal <=> beta-Alanine. 3-Aminopropanal + NAD+ + H2O <=> beta-Alanine + NADH + H+ (R00904, EC 1.2.1.3). Catalysed by aldehyde dehydrogenase family 7 member A1: Aldh7A1.
N-Acetyl-alpha-D-galactosamine 1-phosphate <=> UDP-N-acetyl-D-galactosamine. UTP + N-Acetyl-alpha-D-galactosamine 1-phosphate <=> Diphosphate + UDP-N-acetyl-D-galactosamine (R10183, EC 2.7.7.83). Catalysed by UDP-N-acetylglucosamine/UDP-N-acetylgalactosamine diphosphorylase: mmy.
Androstenedione <=> Testosterone. Testosterone + NAD+ <=> Androstenedione + NADH + H+ (R01836, EC 1.1.1.239). Catalysed by 17beta-estradiol 17-dehydrogenase / 3alpha(17beta)-hydroxysteroid dehydrogenase (NAD+) / 3-oxoacyl-[acyl-carrier protein] reductase alpha subunit: 129804785.
Glycerone <=> Glycerone phosphate. ATP + Glycerone <=> ADP + Glycerone phosphate (R01011, EC 2.7.1.29). Catalysed by triose/dihydroxyacetone kinase / FAD-AMP lyase (cyclizing): 129801400.
N4-Acetylaminobutanal <=> 4-Acetamidobutanoate. N4-Acetylaminobutanal + NAD+ + H2O <=> 4-Acetamidobutanoate + NADH + H+ (R05050, EC 1.2.1.3). Catalysed by aldehyde dehydrogenase family 7 member A1: Aldh7A1.
Sulfate <=> Adenylyl sulfate. ATP + Sulfate <=> Diphosphate + Adenylyl sulfate (R00529, EC 2.7.7.4). Catalysed by 3'-phosphoadenosine 5'-phosphosulfate synthase: Papss (129806689).
Adenylyl sulfate <=> 3'-Phosphoadenylyl sulfate. ATP + Adenylyl sulfate <=> ADP + 3'-Phosphoadenylyl sulfate (R00509, EC 2.7.1.25). Catalysed by 3'-phosphoadenosine 5'-phosphosulfate synthase: Papss.
L-Ornithine <=> L-Glutamate 5-semialdehyde. L-Ornithine + 2-Oxoglutarate <=> L-Glutamate 5-semialdehyde + L-Glutamate (R00667, EC 2.6.1.13). Catalysed by ornithine--oxo-acid transaminase: Oat (129803038).
Phenylpyruvate <=> L-Phenylalanine. L-Phenylalanine + 2-Oxoglutarate <=> Phenylpyruvate + L-Glutamate (R00694, EC 2.6.1.1, 2.6.1.5). Catalysed by tyrosine aminotransferase: Tat; aspartate aminotransferase, cytoplasmic: Got1; aspartate aminotransferase, mitochondrial: 129805254.
Sarcosine <=> Glycine. Sarcosine + Tetrahydrofolate + Electron-transferring flavoprotein <=> Glycine + 5,10-Methylenetetrahydrofolate + Reduced electron-transferring flavoprotein (R00611, EC 1.5.8.3). Catalysed by sarcosine dehydrogenase: Sardh (129806754).
D-Mannose 6-phosphate <=> 3-Deoxy-D-glycero-D-galacto-non-2-ulopyranosonate 9-phosphate. Phosphoenolpyruvate + D-Mannose 6-phosphate + H2O <=> 3-Deoxy-D-glycero-D-galacto-non-2-ulopyranosonate 9-phosphate + Orthophosphate (R11439, EC 2.5.1.132). Catalysed by sialic acid synthase: NANS.
3-Deoxy-D-glycero-D-galacto-non-2-ulopyranosonate <=> CMP-3-deoxy-D-glycero-D-galacto-non-2-ulopyranosonate. CTP + 3-Deoxy-D-glycero-D-galacto-non-2-ulopyranosonate <=> Diphosphate + CMP-3-deoxy-D-glycero-D-galacto-non-2-ulopyranosonate (R11441, EC 2.7.7.92). Catalysed by N-acylneuraminate/3-deoxy-D-glycero-D-galacto-nononate cytidylyltransferase: Csas.
UDP-glucuronate <=> UDP-D-xylose. UDP-glucuronate <=> UDP-D-xylose + CO2 (R01384, EC 4.1.1.35). Catalysed by UDP-glucuronate decarboxylase: Uxs (129809800).
myo-Inositol <=> D-Glucuronate. myo-Inositol + Oxygen <=> D-Glucuronate + H2O (R01184, EC 1.13.99.1). Catalysed by inositol oxygenase: 129810151.
N-Acetyl-D-glucosamine <=> N-Acetyl-D-glucosamine 6-phosphate. ATP + N-Acetyl-D-glucosamine <=> ADP + N-Acetyl-D-glucosamine 6-phosphate (R01201, EC 2.7.1.59). Catalysed by N-acetylglucosamine kinase: 129798070.
N-Acylsphingosine <=> Glucosylceramide. UDP-glucose + N-Acylsphingosine <=> UDP + Glucosylceramide (R01497, EC 2.4.1.80). Catalysed by ceramide glucosyltransferase: GlcT (129803333).
Betaine aldehyde <=> Betaine. Betaine aldehyde + NAD+ + H2O <=> Betaine + NADH + 2 H+ (R02565, EC 1.2.1.8). Catalysed by aldehyde dehydrogenase family 7 member A1: Aldh7A1.
Betaine aldehyde <=> Betaine. Betaine aldehyde + NADP+ + H2O <=> Betaine + NADPH + 2 H+ (R02566, EC 1.2.1.8). Catalysed by aldehyde dehydrogenase family 7 member A1: Aldh7A1.
Lactosylceramide <=> Globotriaosylceramide. UDP-D-galactose + Lactosylceramide <=> UDP + Globotriaosylceramide (R05960, EC 2.4.1.228). Catalysed by lactosylceramide 4-alpha-galactosyltransferase: 129804633.
Lc3Cer <=> Lc4Cer. UDP-D-galactose + Lc3Cer <=> UDP + Lc4Cer (R06006, EC 2.4.1.86). Catalysed by beta-1,3-galactosyltransferase 1: 129801146.
Hexadecanoic acid <=> Palmitoyl-CoA. ATP + Hexadecanoic acid + CoA <=> AMP + Palmitoyl-CoA + Diphosphate (R01280, EC 6.2.1.3). Catalysed by long-chain-fatty-acid---CoA ligase: bgm (129808092).
Ubiquinone + NADH + H+ => Ubiquinol + NAD+. Ubiquinone + NADH + H+ + 4 H+ <=> Ubiquinol + NAD+ + 4 H+ (R11945, EC 7.1.1.2). Catalysed by NADH-ubiquinone oxidoreductase chain 3: ND3 (26044652); NADH-ubiquinone oxidoreductase chain 4: 129809030; NADH-ubiquinone oxidoreductase chain 4L: ND4L (26044638); NADH-ubiquinone oxidoreductase chain 5: 129809032; NADH-ubiquinone oxidoreductase chain 6: ND6 (26044661); NADH dehydrogenase (ubiquinone) Fe-S protein 1: ND-75 (129805746); NADH dehydrogenase (ubiquinone) Fe-S protein 2: 129806350; NADH dehydrogenase (ubiquinone) Fe-S protein 3: ND-30 (129801578); NADH dehydrogenase (ubiquinone) Fe-S protein 7: 129805332; NADH dehydrogenase (ubiquinone) Fe-S protein 8: ND-23 (129798440); NADH dehydrogenase (ubiquinone) flavoprotein 1: 129806432; NADH dehydrogenase (ubiquinone) flavoprotein 2: ND-24 (129806503).
Ubiquinone + Succinate <=> Ubiquinol + Fumarate (R13223, EC 1.3.5.1). Catalysed by succinate dehydrogenase (ubiquinone) flavoprotein subunit: SdhA; succinate dehydrogenase (ubiquinone) iron-sulfur subunit: SdhB.
D-Ribose 5-phosphate <=> 5-Phospho-alpha-D-ribose 1-diphosphate. ATP + D-Ribose 5-phosphate <=> AMP + 5-Phospho-alpha-D-ribose 1-diphosphate (R01049, EC 2.7.6.1). Catalysed by ribose-phosphate pyrophosphokinase: Prps (129802385).
(Glc)3 (GlcNAc)2 (Man)9 (PP-Dol)1 + Protein asparagine <=> Dolichyl diphosphate + (Glc)3 (GlcNAc)2 (Man)9 (Asn)1. Protein asparagine + G00008 <=> Dolichyl diphosphate + G00009 (R05976, EC 2.4.99.18). Catalysed by dolichyl-diphosphooligosaccharide---protein glycosyltransferase: Stt3B (129799442), Stt3A (129806572); dolichyl-diphosphooligosaccharide---protein glycosyltransferase subunit 1 (ribophorin I): 129806856; dolichyl-diphosphooligosaccharide---protein glycosyltransferase subunit 2 (ribophorin II): OstDelta (129804897); dolichyl-diphosphooligosaccharide---protein glycosyltransferase subunit DAD1/OST2: Dad1 (129801985); dolichyl-diphosphooligosaccharide---protein glycosyltransferase subunit DDOST/WBP1: Ost48 (129799622).
ADP + Orthophosphate <=> ATP + H2O. ATP + H2O <=> ADP + Orthophosphate (R00086, EC 3.6.1.15). Catalysed by nucleoside-triphosphatase: 129800513.
Malonyl-[acyl-carrier protein] + Hexadecanoyl-[acp] <=> 3-Oxostearoyl-[acp]. Hexadecanoyl-[acp] + Malonyl-[acyl-carrier protein] <=> 3-Oxostearoyl-[acp] + Acyl-carrier protein + CO2 (R07762, EC 2.3.1.179, 2.3.1.199). Catalysed by 3-oxoacyl-[acyl-carrier-protein] synthase II: 129807490; elongation of very long chain fatty acids protein 6: Baldspot (129800337).
Tetradecanoyl-[acp] <=> Tetradecanoic acid. Tetradecanoyl-[acp] + H2O <=> Acyl-carrier protein + Tetradecanoic acid (R08159, EC 3.1.2.14). Catalysed by fatty acid synthase, animal type: FASN3.
Hexadecanoyl-[acp] <=> Hexadecanoic acid. Hexadecanoyl-[acp] + H2O <=> Acyl-carrier protein + Hexadecanoic acid (R01706, EC 2.3.1.85). Catalysed by fatty acid synthase, animal type: FASN3.
Hexadecanoic acid <=> Palmitoyl-CoA. Palmitoyl-CoA + H2O <=> CoA + Hexadecanoic acid (R01274, EC 3.1.2.22). Catalysed by palmitoyl-protein thioesterase: Ppt2 (129808231).
Palmitoyl-CoA + Retinol <=> CoA + Retinyl palmitate (R02367, EC 2.3.1.76). Catalysed by diacylglycerol O-acyltransferase 1: mdy.
Retinol <=> Retinal. Retinol + NAD+ <=> Retinal + NADH + H+ (R02124, EC 1.1.1.1). Catalysed by S-(hydroxymethyl)glutathione dehydrogenase / alcohol dehydrogenase: Fdh (129804521).
Retinoate <=> all-trans-4-Hydroxyretinoic acid. Retinoate + [Reduced NADPH---hemoprotein reductase] + Oxygen <=> all-trans-4-Hydroxyretinoic acid + [Oxidized NADPH---hemoprotein reductase] + H2O (R08392, EC 1.14.14.1). Catalysed by cytochrome P450 family 3 subfamily A: 129809577.
Links Retinol and Retinyl ester. Acyl-CoA + Retinol <=> CoA + Retinyl ester (R02366, EC 2.3.1.76). Catalysed by diacylglycerol O-acyltransferase 1: mdy.
11-cis-Retinol <=> 11-cis-Retinyl palmitate. Palmitoyl-CoA + 11-cis-Retinol <=> CoA + 11-cis-Retinyl palmitate (R08381, EC 2.3.1.76). Catalysed by diacylglycerol O-acyltransferase 1: mdy.
Retinol <=> Retinal. Retinol + NADP+ <=> Retinal + NADPH + H+ (R08379, EC 1.1.1.300). Catalysed by dehydrogenase/reductase SDR family member 4: 129801033; retinol dehydrogenase 13: 129804346.
CoA <=> Acyl-carrier protein. CoA + Apo-[acyl-carrier protein] <=> Adenosine 3',5'-bisphosphate + Acyl-carrier protein (R01625, EC 2.7.8.-). Catalysed by 4'-phosphopantetheinyl transferase: 129804776.
Malonyl-CoA <=> Very-long-chain 3-oxoacyl-CoA. Very-long-chain acyl-CoA + Malonyl-CoA <=> Very-long-chain 3-oxoacyl-CoA + CO2 + CoA (R10825, EC 2.3.1.199). Catalysed by elongation of very long chain fatty acids protein 6: Baldspot; elongation of very long chain fatty acids protein 4: 129805005; elongation of very long chain fatty acids protein 7: Elovl7 (129808949).
Acetoacetyl-CoA <=> Acetoacetate. Succinyl-CoA + Acetoacetate <=> Succinate + Acetoacetyl-CoA (R00410, EC 2.8.3.5). Catalysed by 3-oxoacid CoA-transferase: SCOT (129804416).
Cholesterol <=> 7-Dehydrocholesterol. Cholesterol + Oxygen + NADH + H+ <=> 7-Dehydrocholesterol + NAD+ + 2 H2O (R11007, EC 1.14.19.21). Catalysed by cholesterol 7-desaturase: nvd (129803611).
Cholesterol <=> 7-Dehydrocholesterol. Cholesterol + Oxygen + NADPH + H+ <=> 7-Dehydrocholesterol + NADP+ + 2 H2O (R11008, EC 1.14.19.21). Catalysed by cholesterol 7-desaturase: nvd.
Episterol <=> 5,7,24(28)-Ergostatrienol. Episterol + 2 Ferrocytochrome b5 + Oxygen + 2 H+ <=> 5,7,24(28)-Ergostatrienol + 2 Ferricytochrome b5 + 2 H2O (R07505). Catalysed by Delta7-sterol 5-desaturase: 129805552.
24-Methylenecholesterol <=> 24-epi-Campesterol. 24-Methylenecholesterol + NADPH + H+ <=> 24-epi-Campesterol + NADP+ (R11096, EC 1.3.1.-). Catalysed by Delta24-sterol reductase: 129802145.
Carnosine <=> beta-Alanyl-N(pi)-methyl-L-histidine. S-Adenosyl-L-methionine + Carnosine <=> S-Adenosyl-L-homocysteine + beta-Alanyl-N(pi)-methyl-L-histidine (R02144, EC 2.1.1.22). Catalysed by carnosine N-methyltransferase: 129806802.
beta-Alanine <=> Carnosine. Carnosine + H2O <=> beta-Alanine + L-Histidine (R01166, EC 3.4.13.18). Catalysed by cytosolic nonspecific dipeptidase: Cndp2 (129801840).
3-Oxopropanoate <=> beta-Alanine. beta-Alanine + 2-Oxoglutarate <=> 3-Oxopropanoate + L-Glutamate (R00908, EC 2.6.1.19). Catalysed by 4-aminobutyrate aminotransferase / (S)-3-amino-2-methylpropionate transaminase: Gabat.
Propanoyl-CoA <=> 2-Methylacetoacetyl-CoA. Propanoyl-CoA + Acetyl-CoA <=> CoA + 2-Methylacetoacetyl-CoA (R00927, EC 2.3.1.16). Catalysed by acetyl-CoA acyltransferase 2: yip2; acetyl-CoA acyltransferase: Mtpbeta.
Propanoyl-CoA <=> Enzyme N6-(S-propyldihydrolipoyl)lysine. Propanoyl-CoA + Enzyme N6-(dihydrolipoyl)lysine <=> CoA + Enzyme N6-(S-propyldihydrolipoyl)lysine (R10998, EC 2.3.1.168). Catalysed by 2-oxoisovalerate dehydrogenase E2 component (dihydrolipoyl transacylase): Dbct.
L-Glutamate <=> L-Glutamine. L-Glutamine + H2O <=> L-Glutamate + Ammonia (R00256, EC 3.5.1.2, 6.3.5.5). Catalysed by glutaminase: GLS (129800480); carbamoyl-phosphate synthase / aspartate carbamoyltransferase / dihydroorotase: rudimentary.
2-Oxoglutaramate <=> 2-Oxoglutarate. 2-Oxoglutaramate + H2O <=> 2-Oxoglutarate + Ammonia (R00269, EC 3.5.1.3). Catalysed by omega-amidase: 129798234, 129801978, 129810006.
2-Oxoglutarate <=> L-Glutamate. 2 L-Glutamate + NAD+ <=> L-Glutamine + 2-Oxoglutarate + NADH + H+ (R00093, EC 1.4.1.14). Catalysed by glutamate synthase (NADH): 129801393.
L-Glutamate <=> (S)-1-Pyrroline-5-carboxylate. (S)-1-Pyrroline-5-carboxylate + NAD+ + 2 H2O <=> L-Glutamate + NADH + H+ (R00707, EC 1.2.1.88). Catalysed by 1-pyrroline-5-carboxylate dehydrogenase: P5CDh1.
2-Oxoglutarate <=> L-Glutamate. L-Glutamate + NAD+ + H2O <=> 2-Oxoglutarate + Ammonia + NADH + H+ (R00243, EC 1.4.1.3). Catalysed by glutamate dehydrogenase (NAD(P)+): Gdh.
Glycine + 2-Oxoglutarate <=> Glyoxylate + L-Glutamate. Glycine + H2O + Oxygen <=> Glyoxylate + Ammonia + Hydrogen peroxide (R00366, EC 1.4.3.3). Catalysed by D-amino-acid oxidase: Daao2 (129805403).
Glyoxylate <=> Glycolate. Glycolate + NADP+ <=> Glyoxylate + NADPH + H+ (R00465, EC 1.1.1.79). Catalysed by glyoxylate/hydroxypyruvate reductase: 129803686, 129805312, 129805315.
(4R)-4-Hydroxy-2-oxoglutarate <=> L-erythro-4-Hydroxyglutamate. L-erythro-4-Hydroxyglutamate + 2-Oxoglutarate <=> (4R)-4-Hydroxy-2-oxoglutarate + L-Glutamate (R05052, EC 2.6.1.1). Catalysed by aspartate aminotransferase, cytoplasmic: Got1; aspartate aminotransferase, mitochondrial: 129805254.
L-erythro-4-Hydroxyglutamate <=> L-1-Pyrroline-3-hydroxy-5-carboxylate. L-1-Pyrroline-3-hydroxy-5-carboxylate + NAD+ + 2 H2O <=> L-erythro-4-Hydroxyglutamate + NADH + H+ (R04444, EC 1.2.1.88). Catalysed by 1-pyrroline-5-carboxylate dehydrogenase: P5CDh1.
L-erythro-4-Hydroxyglutamate <=> L-1-Pyrroline-3-hydroxy-5-carboxylate. L-1-Pyrroline-3-hydroxy-5-carboxylate + NADP+ + 2 H2O <=> L-erythro-4-Hydroxyglutamate + NADPH + H+ (R04445, EC 1.2.1.88). Catalysed by 1-pyrroline-5-carboxylate dehydrogenase: P5CDh1.
L-erythro-4-Hydroxyglutamate <=> L-4-Hydroxyglutamate semialdehyde. L-erythro-4-Hydroxyglutamate + NADH + H+ <=> L-4-Hydroxyglutamate semialdehyde + NAD+ + H2O (R05051, EC 1.2.1.88). Catalysed by 1-pyrroline-5-carboxylate dehydrogenase: P5CDh1.
Pyridoxine <=> Pyridoxine phosphate. ATP + Pyridoxine <=> ADP + Pyridoxine phosphate (R01909, EC 2.7.1.35). Catalysed by pyridoxine kinase: 129801713.
Hydroxypyruvate <=> 2-Hydroxy-3-oxopropanoate (R01394, EC 5.3.1.22). Catalysed by hydroxypyruvate isomerase: Gip (129809944).
Glycine <=> L-2-Amino-3-oxobutanoic acid. Acetyl-CoA + Glycine <=> CoA + L-2-Amino-3-oxobutanoic acid (R00371, EC 2.3.1.29). Catalysed by glycine C-acetyltransferase: Gcat (129798817).
Glycine <=> L-Threonine. L-Threonine <=> Glycine + Acetaldehyde (R00751, EC 4.1.2.48). Catalysed by threonine aldolase: 129803647.
L-Threonine <=> L-2-Amino-3-oxobutanoic acid. L-Threonine + NAD+ <=> L-2-Amino-3-oxobutanoic acid + NADH + H+ (R01465, EC 1.1.1.103). Catalysed by threonine 3-dehydrogenase: Tdh (129802241).
D-Aspartate <=> Oxaloacetate. D-Aspartate + H2O + Oxygen <=> Oxaloacetate + Ammonia + Hydrogen peroxide (R00359, EC 1.4.3.1). Catalysed by D-aspartate oxidase: Daao1 (129805473).
Acetate <=> Acetyl adenylate. ATP + Acetate <=> Diphosphate + Acetyl adenylate (R00316, EC 6.2.1.1). Catalysed by acetyl-CoA synthetase: AcCoAS.
Acetyl adenylate <=> Acetyl-CoA. Acetyl adenylate + CoA <=> AMP + Acetyl-CoA (R00236, EC 6.2.1.1). Catalysed by acetyl-CoA synthetase: AcCoAS.
Acetaldehyde <=> Acetate. Acetaldehyde + NAD+ + H2O <=> Acetate + NADH + H+ (R00710, EC 1.2.1.3). Catalysed by aldehyde dehydrogenase family 7 member A1: Aldh7A1.
Acetyl phosphate <=> Acetate. Acetyl phosphate + H2O <=> Acetate + Orthophosphate (R00317, EC 3.6.1.7). Catalysed by acylphosphatase: 129809981.
Pyruvate <=> Acetyl-CoA. Pyruvate + CoA + NAD+ <=> Acetyl-CoA + CO2 + NADH + H+ (R00209, EC 1.2.1.104). Catalysed by dihydrolipoyl dehydrogenase: 129803026; pyruvate dehydrogenase E2 component (dihydrolipoyllysine-residue acetyltransferase): muc (129808302).
Pyruvate <=> (S)-Lactate. (S)-Lactate + NAD+ <=> Pyruvate + NADH + H+ (R00703, EC 1.1.1.27). Catalysed by L-lactate dehydrogenase: 129797876.
Pyruvate <=> L-Cysteine. L-Cysteine + H2O <=> Hydrogen sulfide + Pyruvate + Ammonia (R00782, EC 4.4.1.1, 4.4.1.13). Catalysed by kynurenine---oxoglutarate transaminase / cysteine-S-conjugate beta-lyase / glutamine---phenylpyruvate transaminase: Kyat; cystathionine gamma-lyase: 129799822, 129803475, 129807443.
L-Cystine <=> Thiocysteine. L-Cystine + H2O <=> Pyruvate + Ammonia + Thiocysteine (R02408, EC 4.4.1.1, 4.4.1.13). Catalysed by kynurenine---oxoglutarate transaminase / cysteine-S-conjugate beta-lyase / glutamine---phenylpyruvate transaminase: Kyat; cystathionine gamma-lyase: 129799822, 129803475, 129807443.
L-Cysteate <=> 3-Sulfopyruvate. L-Cysteate + 2-Oxoglutarate <=> 3-Sulfopyruvate + L-Glutamate (R02433, EC 2.6.1.1). Catalysed by aspartate aminotransferase, cytoplasmic: Got1; aspartate aminotransferase, mitochondrial: 129805254.
3-Sulfinylpyruvate <=> 3-Sulfino-L-alanine. 3-Sulfino-L-alanine + 2-Oxoglutarate <=> 3-Sulfinylpyruvate + L-Glutamate (R02619, EC 2.6.1.1). Catalysed by aspartate aminotransferase, cytoplasmic: Got1; aspartate aminotransferase, mitochondrial: 129805254.
3-Sulfino-L-alanine <=> L-Cysteine. L-Cysteine + Oxygen <=> 3-Sulfino-L-alanine (R00893, EC 1.13.11.20). Catalysed by cysteine dioxygenase: 129800856.
L-Cysteine + [Enzyme]-cysteine <=> [Enzyme]-S-sulfanylcysteine. [Enzyme]-cysteine + L-Cysteine <=> [Enzyme]-S-sulfanylcysteine + L-Alanine (R07460, EC 2.8.1.7). Catalysed by cysteine desulfurase: Nfs1 (129806489).
3-Sulfino-L-alanine <=> Hypotaurine. 3-Sulfino-L-alanine <=> Hypotaurine + CO2 (R02466, EC 4.1.1.15). Catalysed by glutamate decarboxylase: Gad1.
Taurine <=> L-Cysteate. L-Cysteate <=> Taurine + CO2 (R01682, EC 4.1.1.15). Catalysed by glutamate decarboxylase: Gad1.
Mercaptopyruvate <=> L-Cysteine. L-Cysteine + 2-Oxoglutarate <=> Mercaptopyruvate + Glutamate (R00896, EC 2.6.1.1). Catalysed by aspartate aminotransferase, cytoplasmic: Got1; aspartate aminotransferase, mitochondrial: 129805254.
Phosphoenolpyruvate <=> Pyruvate. Nucleoside triphosphate + Pyruvate <=> NDP + Phosphoenolpyruvate (R02320, EC 2.7.1.40). Catalysed by pyruvate kinase: 129798290.
2-Oxoglutarate <=> Succinyl-CoA. 2-Oxoglutarate + CoA + NAD+ <=> Succinyl-CoA + CO2 + NADH + H+ (R08549, EC 1.2.1.105). Catalysed by 2-oxoglutarate dehydrogenase E1 component: Nc73EF; dihydrolipoyl dehydrogenase: 129803026; 2-oxoglutarate dehydrogenase E2 component (dihydrolipoamide succinyltransferase): 129807288.
D-Glutamate <=> D-Glutamine. D-Glutamine + H2O <=> D-Glutamate + Ammonia (R01579, EC 3.5.1.2). Catalysed by glutaminase: GLS.
Desmosterol <=> Cholesterol. Cholesterol + NADP+ <=> Desmosterol + H+ + NADPH (R01457, EC 1.3.1.72). Catalysed by Delta24-sterol reductase: 129802145.
7-Dehydrodesmosterol <=> 7-Dehydrocholesterol. 7-Dehydrodesmosterol + NADPH + H+ <=> 7-Dehydrocholesterol + NADP+ (R07507, EC 1.3.1.72). Catalysed by Delta24-sterol reductase: 129802145.
Lathosterol <=> 5alpha-Cholesta-7,24-dien-3beta-ol. Lathosterol + NADP+ <=> 5alpha-Cholesta-7,24-dien-3beta-ol + NADPH + H+ (R05703, EC 1.3.1.72). Catalysed by Delta24-sterol reductase: 129802145.
2-Methylpropanoyl-CoA <=> 2-Methylprop-2-enoyl-CoA. 2-Methylpropanoyl-CoA + Acceptor <=> 2-Methylprop-2-enoyl-CoA + Reduced acceptor (R02661, EC 1.3.8.1, 1.3.8.5). Catalysed by butyryl-CoA dehydrogenase: 129806122; short-chain 2-methylacyl-CoA dehydrogenase: 129801347.
2-Methylprop-2-enoyl-CoA <=> (S)-3-Hydroxyisobutyryl-CoA. 2-Methylprop-2-enoyl-CoA + H2O <=> (S)-3-Hydroxyisobutyryl-CoA (R04224, EC 4.2.1.17). Catalysed by enoyl-CoA hydratase: Echs1; enoyl-CoA hydratase / long-chain 3-hydroxyacyl-CoA dehydrogenase: Mtpalpha.
(S)-3-Hydroxyisobutyryl-CoA <=> (S)-3-Hydroxyisobutyrate. (S)-3-Hydroxyisobutyryl-CoA + H2O <=> CoA + (S)-3-Hydroxyisobutyrate (R05064, EC 3.1.2.4). Catalysed by 3-hydroxyisobutyryl-CoA hydrolase: Hibch.
(S)-3-Hydroxyisobutyrate <=> (S)-Methylmalonate semialdehyde. (S)-3-Hydroxyisobutyrate + NAD+ <=> (S)-Methylmalonate semialdehyde + NADH + H+ (R05066, EC 1.1.1.31). Catalysed by 3-hydroxyisobutyrate/3-hydroxypropionate dehydrogenase: 129800569.
(S)-Methylmalonate semialdehyde <=> Propanoyl-CoA. (S)-Methylmalonate semialdehyde + CoA + NAD+ <=> Propanoyl-CoA + CO2 + NADH + H+ (R00935, EC 1.2.1.27). Catalysed by malonate-semialdehyde dehydrogenase (acetylating) / methylmalonate-semialdehyde dehydrogenase: 129809544.
(S)-Methylmalonate semialdehyde <=> Methylmalonate. (S)-Methylmalonate semialdehyde + NAD+ + H2O <=> Methylmalonate + NADH + H+ (R03869, EC 1.2.1.3). Catalysed by aldehyde dehydrogenase family 7 member A1: Aldh7A1.
(S)-Methylmalonate semialdehyde <=> L-3-Aminoisobutanoate. L-3-Aminoisobutanoate + 2-Oxoglutarate <=> (S)-Methylmalonate semialdehyde + L-Glutamate (R04188, EC 2.6.1.22). Catalysed by 4-aminobutyrate aminotransferase / (S)-3-amino-2-methylpropionate transaminase: Gabat.
2-Methylpropanoyl-CoA <=> [Dihydrolipoyllysine-residue (2-methylpropanoyl)transferase] S-(2-methylpropanoyl)dihydrolipoyllysine. 2-Methylpropanoyl-CoA + Enzyme N6-(dihydrolipoyl)lysine <=> CoA + [Dihydrolipoyllysine-residue (2-methylpropanoyl)transferase] S-(2-methylpropanoyl)dihydrolipoyllysine (R02662, EC 2.3.1.168). Catalysed by 2-oxoisovalerate dehydrogenase E2 component (dihydrolipoyl transacylase): Dbct.
(9Z,12Z,15Z)-Octadecatrienoic acid <=> Phosphatidylcholine. Phosphatidylcholine + H2O <=> 1-Acyl-sn-glycero-3-phosphocholine + (9Z,12Z,15Z)-Octadecatrienoic acid (R07859, EC 3.1.1.4). Catalysed by secretory phospholipase A2: 129803272, 129806369, GXIVsPLA2 (129807942); calcium-independent phospholipase A2: iPLA2-VIA (129800732).
Phosphatidylcholine <=> Phosphatidate. Phosphatidylcholine + H2O <=> Phosphatidate + Choline (R01310, EC 3.1.4.4). Catalysed by phospholipase D1/2: Pld (129798166); phospholipase D3/4: 129808086.
Phosphatidylcholine <=> Phosphatidylserine. Phosphatidylcholine + L-Serine <=> Phosphatidylserine + Choline (R07377). Catalysed by phosphatidylserine synthase 1: l(3)77CDf (129803229).
3-Fumarylpyruvate <=> Fumarate + Pyruvate. 3-Fumarylpyruvate + H2O <=> Fumarate + Pyruvate (R01085, EC 3.7.1.5). Catalysed by acylpyruvate hydrolase: 129801371.
L-Phenylalanine <=> Phenethylamine. L-Phenylalanine <=> Phenethylamine + CO2 (R00699, EC 4.1.1.28). Catalysed by aromatic-L-amino-acid/L-tryptophan decarboxylase: 129806629.
L-Phenylalanine <=> L-Tyrosine. Tetrahydrobiopterin + L-Phenylalanine + Oxygen <=> Dihydrobiopterin + L-Tyrosine + H2O (R01795, EC 1.14.16.1). Catalysed by phenylalanine-4-hydroxylase: 129801911.
Caffeate <=> Caffeoyl-CoA. ATP + Caffeate + CoA <=> AMP + Diphosphate + Caffeoyl-CoA (R01943, EC 6.2.1.12). Catalysed by 4-coumarate--CoA ligase: 129800044, 129803490, 129805766, 129806425, pdgy.
Ferulate <=> Feruloyl-CoA. ATP + Ferulate + CoA <=> AMP + Diphosphate + Feruloyl-CoA (R02194, EC 6.2.1.12). Catalysed by 4-coumarate--CoA ligase: 129800044, 129803490, 129805766, 129806425, pdgy.
Sinapate <=> Sinapoyl-CoA. ATP + Sinapate + CoA <=> AMP + Diphosphate + Sinapoyl-CoA (R02221, EC 6.2.1.12). Catalysed by 4-coumarate--CoA ligase: 129800044, 129803490, 129805766, 129806425, pdgy.
5-Hydroxyferulic acid <=> 5-Hydroxyferuloyl-CoA. 5-Hydroxyferulic acid + CoA + ATP <=> 5-Hydroxyferuloyl-CoA + AMP + Diphosphate (R06583, EC 6.2.1.12). Catalysed by 4-coumarate--CoA ligase: 129800044, 129803490, 129805766, 129806425, pdgy.
4-Coumaryl alcohol <=> p-Hydroxyphenyl lignin (R04007, EC 1.11.1.7). Catalysed by peroxidase: 129798388; peroxiredoxin 6: Prx6a (129805854).
Coniferyl alcohol <=> Guaiacyl lignin (R02596, EC 1.11.1.7). Catalysed by peroxidase: 129798388; peroxiredoxin 6: Prx6a.
Sinapyl alcohol <=> Syringyl lignin (R03919, EC 1.11.1.7). Catalysed by peroxidase: 129798388; peroxiredoxin 6: Prx6a.
D-Ribulose 5-phosphate <=> D-Ribulose. ATP + D-Ribulose <=> ADP + D-Ribulose 5-phosphate (R01526, EC 2.7.1.47). Catalysed by D-ribulokinase: 129803444.
GMP <=> GDP. GDP + H2O <=> GMP + Orthophosphate (R00328, EC 3.6.1.6). Catalysed by ectonucleoside triphosphate diphosphohydrolase 5/6: NTPase (129806254).
Guanosine 3',5'-bis(diphosphate) <=> GDP. Guanosine 3',5'-bis(diphosphate) + H2O <=> GDP + Diphosphate (R00336, EC 3.1.7.2). Catalysed by guanosine-3',5'-bis(diphosphate) 3'-pyrophosphohydrolase: Mesh1 (129798288).
GDP <=> GTP. GTP + Pyruvate <=> GDP + Phosphoenolpyruvate (R00430, EC 2.7.1.40). Catalysed by pyruvate kinase: 129798290.
GTP <=> 3',5'-Cyclic GMP. GTP <=> 3',5'-Cyclic GMP + Diphosphate (R00434, EC 4.6.1.1, 4.6.1.2). Catalysed by adenylate cyclase: ACXD (129801888); guanylate cyclase, other: 129803625, 129805802; adenylate cyclase 1: rut (129808119); adenylate cyclase 2: Adcy2 (129802221); adenylate cyclase 3: Ac3 (129805487); adenylate cyclase 8: Adcy8 (129810320); adenylate cyclase 9: Ac13E (129808218); guanylate cyclase soluble subunit alpha: Gycalpha99B (129799827); guanylate cyclase soluble subunit beta: Gycbeta100B (129809995); guanylate cyclase 2F: 129799438.
